iCN718 strain model 470.2675: Oxidative phosphorylation
Organism: Acinetobacter baumannii strain 470.2675
7 reactions and 30 genes.

1. NADH dehydrogenase (ubiquinone-8 ) (NADH5)
   H+ + NADH + Ubiquinone-8 => NAD+ + Ubiquinol-8  (cytosol)
   Genes: (ABAYE3048 and ABAYE3049 and ABAYE3050 and ABAYE3051 and ABAYE3052 and ABAYE3053 and ABAYE3054 and ABAYE3055 and ABAYE3056 and ABAYE3057 and ABAYE3058 and ABAYE3059 and ABAYE3060) and (ABAYE0977 or ABAYE1736)

2. NADH dehydrogenase (menaquinone-8 & 0 protons) (NADH10)
   H+ + Menaquinone 8 + NADH => Menaquinol 8 + NAD+  (cytosol)
   Genes: (ABAYE3048 and ABAYE3049 and ABAYE3050 and ABAYE3051 and ABAYE3052 and ABAYE3053 and ABAYE3054 and ABAYE3055 and ABAYE3056 and ABAYE3057 and ABAYE3058 and ABAYE3059 and ABAYE3060) and (ABAYE0977 or ABAYE1736)

3. NADH dehydrogenase (demethylmenaquinone-8 & 0 protons) (NADH9)
   2-Demethylmenaquinone 8 + H+ + NADH => 2-Demethylmenaquinol 8 + NAD+  (cytosol)
   Genes: (ABAYE3048 and ABAYE3049 and ABAYE3050 and ABAYE3051 and ABAYE3052 and ABAYE3053 and ABAYE3054 and ABAYE3055 and ABAYE3056 and ABAYE3057 and ABAYE3058 and ABAYE3059 and ABAYE3060) and (ABAYE0977 or ABAYE1736)

4. Succinate dehyrdogenase (SUCD4)
   FADH2 + Ubiquinone-8 => FAD + Ubiquinol-8  (cytosol)
   Genes: ABAYE0774 and ABAYE0775 and ABAYE0776 and sdhB

5. Cytochrome oxidase bd (ubiquinol-8: 2 protons) (CYTBD)
   2 H+ [cytosol] + 0.5 O2 [cytosol] + Ubiquinol-8 [cytosol] => H2O [cytosol] + 2 H+ [extracellular space] + Ubiquinone-8 [cytosol]
   Genes: ABAYE1385 and ABAYE1386 and ABAYE1387 and ABAYE1388 and ABAYE1389 and ((ABAYE1636 and ABAYE1637) or (ABAYE2219 and ABAYE2220))

6. Inorganic diphosphatase (PPA), EC 3.6.1.1
   H2O + Diphosphate => H+ + 2 Phosphate  (cytosol)
   Genes: ABAYE3675

7. Polyphosphate kinase (PPK)
   ATP C10H12N5O13P3 + Phosphate <=> ADP C10H12N5O10P2 + Diphosphate  (cytosol)
   Genes: ABAYE2803